EMBL GEMs Dehalococcoides mccartyi CG5: Arginine and proline metabolism
Organism: Dehalococcoides mccartyi CG5
22 reactions and 16 genes.
The model file names no subsystems; reactions are grouped by the subsystem or pathway that their identifiers have in BiGG, VMH, KEGG or MetaCyc, so a group may be only a fragment of its pathway.

- N2-Acetyl-L-ornithine + H2O => Acetate + Ornithine in the cytosol. Acetylornithine deacetylase (EC 3.5.1.16), no gene assigned.
- Ornithine => Ammonium + L-Proline in the cytosol. Ornithine cyclodeaminase (EC 4.3.1.12), encoded by WP_011928732.1.
- 2-Oxoglutarate + Ornithine => L-Glutamate + L-Glutamate 5-semialdehyde in the cytosol. Ornithine transaminase (EC 2.6.1.13), encoded by WP_015407881.1.
- L-Glutamate 5-semialdehyde => 1-Pyrroline-5-carboxylate + H+ + H2O in the cytosol. L-glutamate 5-semialdehyde dehydratase (spontaneous), spontaneous (no gene).
- 1-Pyrroline-5-carboxylate + 2 H+ + Nicotinamide adenine dinucleotide phosphate - reduced => Nicotinamide adenine dinucleotide phosphate + L-Proline in the cytosol. Pyrroline-5-carboxylate reductase (EC 1.5.1.2), encoded by WP_034376808.1.
- 1-Pyrroline-5-carboxylate + 2 H+ + Nicotinamide adenine dinucleotide - reduced => Nicotinamide adenine dinucleotide + L-Proline in the cytosol. Pyrroline-5-carboxylate reductase(nadh) (EC 1.5.99.8), encoded by WP_034376808.1.
- Acetyl-CoA + L-Glutamate => N-Acetyl-L-glutamate + Coenzyme A + H+ in the cytosol. N-acetylglutamate synthase (EC 2.3.1.1), encoded by WP_011308979.1 or WP_034376339.1.
- N-Acetyl-L-glutamate + ATP => N-Acetyl-L-glutamyl 5-phosphate + ADP in the cytosol. Acetylglutamate kinase (EC 2.7.2.8), encoded by WP_011929296.1.
- N-Acetyl-L-glutamate 5-semialdehyde + Nicotinamide adenine dinucleotide phosphate + Phosphate <=> N-Acetyl-L-glutamyl 5-phosphate + H+ + Nicotinamide adenine dinucleotide phosphate - reduced in the cytosol. N-acetyl-g-glutamyl-phosphate reductase (EC 1.2.1.38), encoded by WP_011310060.1.
- N2-Acetyl-L-ornithine + 2-Oxoglutarate <=> N-Acetyl-L-glutamate 5-semialdehyde + L-Glutamate in the cytosol. Acetylornithine transaminase (EC 2.6.1.11), encoded by WP_015407881.1.
- ATP + L-Glutamate => ADP + L-Glutamate 5-phosphate in the cytosol. Glutamate 5-kinase (EC 2.7.2.11), encoded by WP_011309640.1.
- L-Glutamate 5-phosphate + H+ + Nicotinamide adenine dinucleotide phosphate - reduced => L-Glutamate 5-semialdehyde + Nicotinamide adenine dinucleotide phosphate + Phosphate in the cytosol. Glutamate-5-semialdehyde dehydrogenase (EC 1.2.1.41), encoded by WP_034376996.1.
- L-Glutamate + 2-keto-4-methylthiobutyrate => 2-Oxoglutarate + L-Methionine in the cytosol. 2-keto-4-methylthiobutyrate transamination (EC 2.6.1.5, 2.6.1.57), encoded by WP_034376149.1.
- S-Adenosyl-L-methionine + H+ => S-Adenosylmethioninamine + CO2 in the cytosol. Adenosylmethionine decarboxylase (EC 4.1.1.50), no gene assigned.
- S-Adenosylmethioninamine + Putrescine => 5-Methylthioadenosine + H+ + Spermidine in the cytosol. Spermidine synthase (EC 2.5.1.16), no gene assigned.
- 5-Methylthioadenosine + Phosphate => Adenine + 5-Methylthio-5-deoxy-D-ribose 1-phosphate in the cytosol. 5  methylthioadenosine phosphorylase (EC 2.4.2.28), encoded by WP_011309034.1.
- 5-Methylthio-5-deoxy-D-ribose 1-phosphate <=> 5-Methylthio-5-deoxy-D-ribulose 1-phosphate in the cytosol. 5-methylthioribose-1-phosphate isomerase (EC 5.3.1.23), encoded by WP_011309035.1.
- 5-Methylthio-5-deoxy-D-ribulose 1-phosphate => H2O + 2,3-diketo-5-methylthio-1-phosphopentane in the cytosol. 5-Methylthio-5-deoxy-D-ribulose 1-phosphate dehydratase (EC 4.2.1.109), no gene assigned.
- 3 H2O + 2,3-diketo-5-methylthio-1-phosphopentane => Formate + 6 H+ + Phosphate + 2-keto-4-methylthiobutyrate in the cytosol. 2 3 diketo 5 methylthio 1 phosphopentane degradation reaction, no gene assigned.
- L-Aspartate + ATP + L-Citrulline => AMP + N(omega)-(L-Arginino)succinate + H+ + Diphosphate in the cytosol. Argininosuccinate synthase (EC 6.3.4.5), encoded by WP_011309618.1.
- N(omega)-(L-Arginino)succinate <=> L-Arginine + Fumarate in the cytosol. Argininosuccinate lyase (EC 4.3.2.1), encoded by WP_034376332.1.
- 2 ATP + L-Glutamine + H2O + Bicarbonate => 2 ADP + Carbamoyl phosphate + L-Glutamate + 2 H+ + Phosphate in the cytosol. Carbamoyl-phosphate synthase (glutamine-hydrolysing) (EC 6.3.5.5), encoded by WP_011309564.1 or (WP_011309564.1 and WP_034376378.1).

Genes: WP_011929296.1, WP_011308979.1, WP_034376339.1, WP_015407881.1, WP_011310060.1, WP_034376332.1, WP_011309618.1, WP_011309564.1, WP_034376378.1, WP_034376996.1, WP_011309640.1, WP_011309034.1, WP_011309035.1, WP_011928732.1, WP_034376808.1, WP_034376149.1